A KEGG organism pathway
Organism: Enterobacter sp. T2 (Prokaryotes > Bacteria > Enterobacteria > Enterobacter)
Derived from the reference map by orthology, which does not show that the pathway is active here.
Only part of this genome's gene assignments is listed here.

Interactions and regulation (reference wiring, genes placed by orthology)
- Key: -> activation, -| inhibition, => induced expression, =| repressed expression, --- binding, -+- dissociation, ..> indirect effect, -/- lost interaction, ... state change.
- qseC -> qseB; kdpE; glrR (phosphorylation)
- qseB => flhC
- qseE -> glrR (phosphorylation)
- luxS is linked to R-THMF (relation type not given)
- R-THMF is linked to lsrR (relation type not given)
- lsrR =| lsrA; lsrB; lsrC; G0034_19810 [lsrD]; lsrF; lsrG; lsrK; lsrR
- crp => zur

Genes
- ribA (G0034_12465): GTP cyclohydrolase II [K01497; EC 3.5.4.25]
- aroG (G0034_06530): 3-deoxy-7-phosphoheptulonate synthase AroG [K01626; EC 2.5.1.54]
- aroH (G0034_09095): 3-deoxy-7-phosphoheptulonate synthase AroH [K01626; EC 2.5.1.54]
- aroF (G0034_17490): 3-deoxy-7-phosphoheptulonate synthase AroF [K01626; EC 2.5.1.54]
- G0034_12530: anthranilate synthase component 1 [K01657; EC 4.1.3.27]
- fadD (G0034_13330): long-chain-fatty-acid--CoA ligase FadD [K01897; EC 6.2.1.3]
- livG (G0034_01300): high-affinity branched-chain amino acid ABC transporter ATP-binding protein LivG [K01995]
- G0034_13900: ATP-binding cassette domain-containing protein [K01995]
- livF (G0034_01305): high-affinity branched-chain amino acid ABC transporter ATP-binding protein LivF [K01996]
- G0034_13905: ABC transporter ATP-binding protein [K01996]
- livH (G0034_01290): high-affinity branched-chain amino acid ABC transporter permease LivH [K01997]
- G0034_13890: branched-chain amino acid ABC transporter permease LivH [K01997]
- G0034_01295: high-affinity branched-chain amino acid ABC transporter permease LivM [K01998]
- livM (G0034_13895): high-affinity branched-chain amino acid ABC transporter permease LivM [K01998]
- G0034_01275: branched-chain amino acid ABC transporter substrate-binding protein [K01999]
- livk (G0034_01285): high-affinity branched-chain amino acid ABC transporter substrate-binding protein LivK [K01999]
- G0034_13885: branched-chain amino acid ABC transporter substrate-binding protein [K01999]
- flhC (G0034_13800): flagellar transcriptional activator FlhC [K02402]
- secA (G0034_03695): preprotein translocase subunit SecA [K03070; EC 7.4.2.8]
- secB (G0034_00610): preprotein translocase subunit SecB [K03071]
- secE (G0034_00940): preprotein translocase subunit SecE [K03073]
- secG (G0034_20205): preprotein translocase subunit SecG [K03075]
- secY (G0034_20860): preprotein translocase subunit SecY [K03076]
- ffh (G0034_17545): signal recognition particle protein [K03106; EC 3.6.5.4]
- ftsY (G0034_01250): fused signal recognition particle receptor [K03110]
- yajC (G0034_04780): preprotein translocase subunit YajC [K03210]
- yidC (G0034_23185): YidC/Oxa1 family membrane protein insertase [K03217]
- hfq (G0034_01915): host factor-I protein [K03666]
- G0034_09720: PhzF family phenazine biosynthesis protein [K06998; EC 5.3.3.17]
- luxS (G0034_17820): S-ribosylhomocysteine lyase [K07173; EC 4.4.1.21]
- qseC (G0034_19450): two-component system sensor histidine kinase QseC [K07645; EC 2.7.13.3]
- qseB (G0034_19445): two-component system, OmpR family, response regulator QseB [K07666]
- kdpE (G0034_06305): two-component system, OmpR family, KDP operon response regulator KdpE [K07667]
- qseE (G0034_17260): two component system sensor histidine kinase QseE/GlrK [K07711; EC 2.7.13.3]
- glrR (G0034_17250): two-component system, NtrC family, response regulator GlrR [K07715]
- rcsA (G0034_14750): transcriptional regulator RcsA [K07781]
- sdiA (G0034_14240): transcriptional regulator SdiA [K07782]
- lsrF (G0034_19800): 3-hydroxy-5-phosphonooxypentane-2,4-dione thiolase [K08321; EC 2.3.1.245]
- zur (G0034_01400): zinc uptake transcriptional repressor Zur [K09823]
- lsrB (G0034_19805): autoinducer 2 ABC transporter substrate-binding protein LsrB [K10555]
- lsrC (G0034_19815): autoinducer 2 ABC transporter permease LsrC [K10556]
- G0034_19810: autoinducer 2 import system permease LsrD [K10557]
- lsrA (G0034_19820): autoinducer 2 ABC transporter ATP-binding protein LsrA [K10558]
- oppF (G0034_12725): murein tripeptide/oligopeptide ABC transporter ATP binding protein OppF [K10823]
- crp (G0034_21205): cAMP-activated global transcriptional regulator CRP [K10914]
- lsrK (G0034_19830): autoinducer-2 kinase [K11216; EC 2.7.1.189]
- lsrG (G0034_19795): (4S)-4-hydroxy-5-phosphonooxypentane-2,3-dione isomerase [K11530; EC 5.3.1.32]
- lsrR (G0034_19825): transcriptional regulator LsrR [K11531]
- ribD (G0034_04820): bifunctional diaminohydroxyphosphoribosylaminopyrimidine deaminase/5-amino-6-(5-phosphoribosylamino)uracil reductase RibD [K11752; EC 3.5.4.26, 1.1.1.193]
- pdeR (G0034_12415): cyclic di-GMP phosphodiesterase [K14051; EC 3.1.4.52]
- G0034_07740: oligopeptide ABC transporter substrate-binding protein OppA [K15580]
- G0034_12220: peptide ABC transporter substrate-binding protein [K15580]
- oppA (G0034_12745): oligopeptide ABC transporter substrate-binding protein OppA [K15580]
- oppB (G0034_12740): oligopeptide ABC transporter permease OppB [K15581]
- oppC (G0034_12735): oligopeptide ABC transporter permease OppC [K15582]
- G0034_12730: ABC transporter ATP-binding protein [K15583]

This pathway is Quorum sensing - Enterobacter sp. T2.
KEGG pathway enz02024
Class: Cellular Processes > Cellular community - prokaryotes

Quorum sensing (QS) is a regulatory system that allows bacteria to share information about cell density and adjust gene expression accordingly. All QS bacteria produce and release chemical signal molecules called autoinducers (AIs) that increase in concentration as a function of cell density. The most commonly studied AIs belong to one of the following three categories: acylated homoserine lactones, also referred to as AI-1, used by Gram-negative bacteria; peptide signals, used by Gram-positive bacteria; and AI-2, used by both Gram-negative and Gram-positive bacteria. QS can be divided into at least 4 steps: production of AIs by the bacterial cell; release of AIs, either actively or passively, into the surrounding environment; recognition of AIs by specific receptors; and leading to changes in gene regulation once they exceed a threshold concentration. The processes controlled by QS include virulence, competence, conjugation, antibiotic production, motility, sporulation, and biofilm formation.
